One subsystem of AGORA2 Klebsiella pneumoniae UHKPC29, a genome-scale metabolic model of Klebsiella pneumoniae UHKPC29, version 2.01: 33 reactions and 67 genes.
Reactions are grouped by the subsystem they have in other AGORA2 strains.

1. 2-dehydro-3-deoxy-D-pentonate aldolase
   2-Dehydro-3-deoxy-L-pentonate ⇌ glycolaldehyde + Pyruvate  (cytoplasm)
   Genes: WP_002887558.1 or WP_004151527.1

2. 2-Dehydro-3-deoxy-D-fuconate glycolaldehyde
   2-Dehydro-3-deoxy-D-fuconate ⇌ (R)-lactaldehyde + Pyruvate  (cytoplasm)
   Genes: WP_004151527.1 or WP_002887558.1

3. lacaldehyde reductase (R-propane-1,2-diol forming), EC 1.1.1.77
   H+ + (R)-lactaldehyde + NADH ⇌ (R)-propane-1,2-diol + NAD+  (cytoplasm)
   Genes: HK47_RS01990 or WP_002882871.1 or WP_004151075.1
   MetaNetX MNXR30684

4. Lacaldehyde reductase (R-propane-1,2-diol forming), NADPH, EC 1.1.1.21
   H+ + (R)-lactaldehyde + NADPH ⇌ (R)-propane-1,2-diol + NADP+  (cytoplasm)
   Genes: HK47_RS01725
   MetaNetX MNXR15079

5. arabinose-5-phosphate isomerase, EC 5.3.1.13
   D-ribulose 5-phosphate(2-) ⇌ D-Arabinose 5-phosphate  (cytoplasm)
   Genes: HK47_RS21585
   MetaNetX MNXR300

6. ATP:D-arabinose 5-phosphotransferase
   D-Arabinose + ATP ⇌ ADP + D-Arabinose 5-phosphate + H+  (cytoplasm)
   Genes: HK47_RS12000 or HK47_RS17855
   MetaNetX MNXR8073

7. D-arabitol dehydrogenase, EC 1.1.1.11
   D-Arabitol + NAD+ ⇌ H+ + NADH + D-xylulose  (cytoplasm)
   Genes: WP_002912678.1 or HK47_RS02705 or WP_002912678.1 or HK47_RS02705
   MetaNetX MNXR81453

8. xylose isomerase, EC 5.3.1.5
   aldehydo-D-xylose ⇌ D-xylulose  (cytoplasm)
   Genes: WP_002914200.1 or WP_002922139.1 or HK47_RS11575 or WP_002923185.1 or HK47_RS22490 or WP_002891476.1 or HK47_RS16250 or WP_002884631.1
   MetaNetX MNXR93714

9. L-arabinitol:NADP oxidoreductase, EC 1.1.1.21
   L-arabinitol + NADP+ ⇌ L-arabinose + H+ + NADPH  (cytoplasm)
   MetaNetX MNXR757

10. L-arabinose isomerase, EC 5.3.1.4
   L-arabinose ⇌ L-Ribulose  (cytoplasm)
   Genes: WP_002888357.1 or HK47_RS17210 or HK47_RS03590 or HK47_RS15325 or WP_002903312.1
   MetaNetX MNXR5440

11. altronate hydrolase, EC 4.2.1.7
   D-Altronate → 2-Dehydro-3-deoxy-D-gluconate + H2O  (cytoplasm)
   Genes: HK47_RS11245 or WP_002917898.1
   MetaNetX MNXR686

12. 2-dehydro-3-deoxygluconokinase, EC 2.7.1.178, 2.7.1.45
   2-Dehydro-3-deoxy-D-gluconate + ATP → 2-Dehydro-3-deoxy-D-gluconate 6-phosphate + ADP + H+  (cytoplasm)
   Genes: HK47_RS14300

13. 2-deoxy-D-gluconate 3-dehydrogenase
   2-Dehydro-3-deoxy-D-gluconate + NAD+ ⇌ 2,5-Diketo-3-deoxy-D-gluconate + H+ + NADH  (cytoplasm)
   Genes: WP_002901621.1 or WP_002916003.1 or HK47_RS24840 or HK47_RS01475

14. ATP:D-glucuronate 1-phosphotransferase
   ATP + D-glucuronate ⇌ 1-Phospho-alpha-D-glucuronate + ADP  (cytoplasm)
   Genes: HK47_RS02685

15. 2-dehydro-L-gulonate reductase (NADPH)
   2-Dehydro-L-gulonate + H+ + NADPH ⇌ L-Idonate + NADP+  (cytoplasm)
   Genes: WP_002908285.1 or WP_002908287.1

16. 2-deoxy-D-gluconate 3-dehydrogenase
   2-Deoxy-D-gluconate + NAD+ ⇌ 3-Dehydro-2-deoxy-D-gluconate + H+ + NADH  (cytoplasm)
   Genes: HK47_RS01475 or HK47_RS24840 or WP_002901621.1 or WP_002916003.1

17. D ribose aldose ketose isomerase
   D-ribose ⇌ D-ribulose  (cytoplasm)
   Genes: HK47_RS24745
   MetaNetX MNXR71594

18. ribitol dehydrogenase, EC 1.1.1.56
   NAD+ + D-ribitol ⇌ H+ + NADH + D-ribulose  (cytoplasm)
   Genes: HK47_RS02690 or HK47_RS02690
   MetaNetX MNXR84101

19. L-Galactono-1,4-lactone:oxygen 3-oxidoreductase
   L-Galactono-1,4-lactone + O2 ⇌ L-ascorbate + Hydrogen peroxide + H+  (cytoplasm)
   Genes: WP_002883453.1

20. D-Galactono-1,4-lactone hydroxyacylhydrolase
   gamma-D-Galactonolactone + H2O ⇌ D-Galactonate + H+  (cytoplasm)
   Genes: WP_002889433.1 or WP_002910438.1

21. ATP:D-galacturonate 1-phosphotransferase
   ATP + D-Galacturonate ⇌ ADP + D-Galacturonate 1-phosphate  (cytoplasm)
   Genes: WP_002912442.1

22. glucuronate isomerase (D-glucuronate), EC 5.3.1.12
   D-glucuronate ⇌ D-Fructuronate  (cytoplasm)
   Genes: HK47_RS11240 or WP_002917899.1
   MetaNetX MNXR2849

23. Mannonate oxidoreductase, EC 1.1.1.57
   D-Mannonate + NAD+ ⇌ D-Fructuronate + H+ + NADH  (cytoplasm)
   Genes: HK47_RS15575 or WP_004151120.1 or WP_002903726.1
   MetaNetX MNXR3421

24. glucuronate isomerase (D-galacturonate), EC 5.3.1.12
   D-Galacturonate ⇌ D-Tagaturonate  (cytoplasm)
   Genes: HK47_RS11240 or WP_002917899.1
   MetaNetX MNXR84894

25. tagaturonate reductase, EC 1.1.1.58
   D-Altronate + NAD+ ⇌ H+ + NADH + D-Tagaturonate  (cytoplasm)
   Genes: WP_002904602.1 or WP_002887601.1 or HK47_RS04440 or HK47_RS17815
   MetaNetX MNXR4977

26. 3-keto-L-gulonate 6-phosphate decarboxylase, EC 4.1.1.85
   3-keto-L-gulonate-6-phosphate + H+ → CO2 + L-Xylulose 5-phosphate  (cytoplasm)
   Genes: HK47_RS06680
   MetaNetX MNXR3177

27. L-ribulose-5-phosphate 3-epimerase
   L-Ribulose 5-phosphate ⇌ L-Xylulose 5-phosphate  (cytoplasm)
   Genes: HK47_RS06685 or HK47_RS24180 or WP_002914015.1
   MetaNetX MNXR5347

28. D-mannonate hydrolyase, EC 4.2.1.8
   D-Mannonate → 2-Dehydro-3-deoxy-D-gluconate + H2O  (cytoplasm)
   Genes: HK47_RS02395 or WP_002918448.1 or HK47_RS21520 or WP_002912952.1 or HK47_RS02095
   MetaNetX MNXR3617

29. ATP:D-ribulose-5-phosphate 1-phosphotransferase, EC 2.7.1.19
   ATP + D-ribulose 5-phosphate(2-) ⇌ ADP + H+ + D-Ribulose 1,5-bisphosphate  (cytoplasm)
   Genes: WP_002920153.1 or HK47_RS17585
   MetaNetX MNXR8268

30. L-ribulose-phosphate 4-epimerase, EC 5.1.3.4
   L-Ribulose 5-phosphate ⇌ D-xylulose 5-phosphate(2-)  (cytoplasm)
   Genes: HK47_RS17215 or WP_002888353.1 or WP_002885687.1
   MetaNetX MNXR4588

31. Rhamnulokinase, EC 2.7.1.5
   ATP + L-xylulose ⇌ ADP + H+ + L-Xylulose 1-phosphate  (cytoplasm)
   Genes: WP_002882885.1 or HK47_RS19345
   MetaNetX MNXR73818

32. UDP-glucose 4,6-hydro-lyase (UDP-4-dehydro-6-deoxy-D-glucose-forming)
   UDPglucose ⇌ H2O + UDP-4-dehydro-6-deoxy-D-glucose  (cytoplasm)
   Genes: WP_002912952.1 or HK47_RS02395 or HK47_RS21520 or WP_002918448.1

33. UDPglucoseNAD+ oxidoreductase, EC 1.1.1.22
   H2O + 2 NAD+ + UDPglucose ⇌ 3 H+ + 2 NADH + UDP-D-glucuronate  (cytoplasm)
   Genes: WP_004175261.1 or HK47_RS02940
   MetaNetX MNXR70030

Genes: WP_002887558.1, WP_004151527.1, HK47_RS21585, WP_002912678.1, HK47_RS02705, HK47_RS11245, WP_002917898.1, HK47_RS12000, HK47_RS17855, WP_002888357.1, HK47_RS17210, HK47_RS03590, HK47_RS15325, WP_002903312.1, HK47_RS14300, WP_002901621.1, WP_002916003.1, HK47_RS24840, HK47_RS01475, HK47_RS02685, WP_002908285.1, WP_002908287.1, HK47_RS24745, WP_002883453.1, WP_002889433.1, WP_002910438.1, WP_002912442.1, HK47_RS11240, WP_002917899.1, HK47_RS06680, HK47_RS01990, WP_002882871.1, WP_004151075.1, HK47_RS01725, HK47_RS15575, WP_004151120.1, WP_002903726.1, HK47_RS02395, WP_002918448.1, HK47_RS21520, WP_002912952.1, HK47_RS02095, WP_002920153.1, HK47_RS17585, HK47_RS06685, HK47_RS24180, WP_002914015.1, HK47_RS17215, WP_002888353.1, WP_002885687.1, HK47_RS02690, WP_002882885.1, HK47_RS19345, WP_002904602.1, WP_002887601.1, HK47_RS04440, HK47_RS17815, WP_004175261.1, HK47_RS02940, WP_002914200.1, WP_002922139.1, HK47_RS11575, WP_002923185.1, HK47_RS22490, WP_002891476.1, HK47_RS16250, WP_002884631.1

Subsystem: Pentose and glucuronate interconversions